Limonene and pinene degradation in Klebsiella pneumoniae subsp. pneumoniae NTUH-K2044
Subsystem of Path2Models BMID000000140219, a genome-scale metabolic model of Klebsiella pneumoniae subsp. pneumoniae NTUH-K2044. It holds 3 reactions and 4 genes.
The model assigns no subsystems; reactions are grouped by the KEGG pathway of their KEGG reaction, so a group may be only a fragment of its pathway. Arrows are two-way because the pipeline did not curate directions.

1. Aldehyde:NAD+ oxidoreductase (MNXR4546_i), EC 1.2.1.3
   H2O + perillyl aldehyde + NAD(+) ⇌ 2 H(+) + NADH(2-) + perillate  (intracellular)
   Genes: KP1_4252

2. trans-2-Methyl-5-isopropylhexa-2,5-dienoyl-CoA hydro-lyase (MNXR4971_i), EC 4.2.1.17
   3-Hydroxy-2,6-dimethyl-5-methylene-heptanoyl-CoA ⇌ trans-2-Methyl-5-isopropylhexa-2,5-dienoyl-CoA + H2O  (intracellular)
   Genes: KP1_0203 or KP1_2477 or KP1_3973

3. cis-2-Methyl-5-isopropylhexa-2,5-dienoyl-CoA hydro-lyase (MNXR1023_i), EC 4.2.1.17
   3-Hydroxy-2,6-dimethyl-5-methylene-heptanoyl-CoA ⇌ cis-2-Methyl-5-isopropylhexa-2,5-dienoyl-CoA + H2O  (intracellular)
   Genes: KP1_0203 or KP1_2477 or KP1_3973

Genes: KP1_4252, KP1_0203, KP1_2477, KP1_3973